Butanoate metabolism in Lactobacillus sp. HMSC056D05
Subsystem of Lactobacillus sp. HMSC056D05 (Tjmoutinho/Lactobacillus), a genome-scale metabolic model of Lactobacillus sp. HMSC056D05. It holds 3 reactions and 3 genes.
The model file names no subsystems; reactions are grouped by the subsystem or pathway that their identifiers have in BiGG, VMH, KEGG or MetaCyc, so a group may be only a fragment of its pathway.

1. (R)-Acetoin racemase, EC 5.1.2.4
   ACTN <=> (S)-Acetoin  (cytosol)
   Genes: 1739473_._3_._peg_._2217

2. rxn02527, EC 1.1.1.-
   NADH + H+ + Butanal <=> NAD + n-Butanol  (cytosol)
   Genes: 1739473_._3_._peg_._968

3. Acetoacetate:CoA ligase (AMP-forming), EC 6.2.1.16
   ATP + CoA + Acetoacetate => PPi + AMP + H+ + Acetoacetyl-CoA  (cytosol)
   Genes: 1739473_._3_._peg_._1994